A KEGG organism pathway
Organism: Leuconostoc mesenteroides subsp. mesenteroides J18 (Prokaryotes > Bacteria > Bacilli > Leuconostoc)
Derived from the reference map by orthology, which does not show that the pathway is active here.

Reactions
L-Selenocysteine => L-Alanine + Hydrogen selenide. L-Selenocysteine + Reduced acceptor <=> Hydrogen selenide + L-Alanine + Acceptor (R03599, EC 4.4.1.16). Catalysed by cysteine desulfurase / selenocysteine lyase: MI1_08945.
L-Selenocysteine => L-Selenocystathionine. O-Phosphorylhomoserine + L-Selenocysteine <=> L-Selenocystathionine + Orthophosphate (R04944, EC 2.5.1.48). Catalysed by cystathionine gamma-synthase: MI1_05505, MI1_07850.
L-Selenocystathionine => Selenohomocysteine. L-Selenocystathionine + H2O <=> Selenohomocysteine + Ammonia + Pyruvate (R04941, EC 4.4.1.13). Catalysed by cysteine-S-conjugate beta-lyase: MI1_05630, MI1_07845.
Selenohomocysteine => L-Selenomethionine. Selenohomocysteine + 5-Methyltetrahydropteroyltri-L-glutamate <=> L-Selenomethionine + Tetrahydropteroyltri-L-glutamate (R09365, EC 2.1.1.14). Catalysed by 5-methyltetrahydropteroyltriglutamate--homocysteine methyltransferase: MI1_07790.
L-Selenomethionine => Selenomethionyl-tRNA(Met). ATP + L-Selenomethionine + tRNA(Met) <=> AMP + Diphosphate + Selenomethionyl-tRNA(Met) (R04773, EC 6.1.1.10). Catalysed by methionyl-tRNA synthetase: MI1_01245.
L-Selenocysteine => L-Selenocystathionine. O-Succinyl-L-homoserine + L-Selenocysteine <=> L-Selenocystathionine + Succinate (R04946, EC 2.5.1.48). Catalysed by cystathionine gamma-synthase: MI1_05505, MI1_07850.
Selenite => Hydrogen selenide. Hydrogen selenide + 3 NADP+ + 3 H2O <=> Selenite + 3 NADPH + 5 H+ (R03596, EC 1.8.1.9). Catalysed by thioredoxin reductase (NADPH): MI1_02705, MI1_06425, MI1_10700.
Methylselenic acid => Methaneselenol. 2 NADPH + 2 H+ + Methylselenic acid <=> 2 NADP+ + 2 H2O + Methaneselenol (R09372, EC 1.8.1.9). Catalysed by thioredoxin reductase (NADPH): MI1_02705, MI1_06425, MI1_10700.

This pathway is Selenocompound metabolism - Leuconostoc mesenteroides subsp. mesenteroides J18.
KEGG pathway lmm00450
Class: Metabolism > Metabolism of other amino acids
